Lactococcus_lactis_MG1363 (cnapy-org/metabolic-pathway-maps): genome-scale metabolic model of Lactococcus lactis
File Lactococcus_lactis_MG1363.xml in the GitHub repository cnapy-org/metabolic-pathway-maps.
Model%25252520Lclactis%25252520%25252528Lclactis%25252529%25252520generated%25252520with%25252520CBMPy%25252520%252525280.7.0.305%25252529%25252520on%25252520Wed%2525252C%2525252006%25252520May%252525202015%2525252014%2525253A12%2525253A44.

The model has 746 reactions, 750 metabolites and 0 genes. Metabolites by compartment: cytosol 544, extra_organism 206.

Subsystems (reactions, genes):
- GENE ASSOCIATION: PROTEIN CLASS: PROTEIN ASSOCIATION:: 161, 0
- TransportGENE ASSOCIATION: PROTEIN CLASS: PROTEIN ASSOCIATION:: 13, 0
- GENE ASSOCIATION: llmg 0066PROTEIN CLASS: PROTEIN ASSOCIATION: Arat: 9, 0
- GENE ASSOCIATION: llmg 1784PROTEIN CLASS: 1.1.1.100PROTEIN ASSOCIATION: FabG1: 8, 0
- GENE ASSOCIATION: llmg 0539PROTEIN CLASS: 1.3.1.10PROTEIN ASSOCIATION: FabI: 8, 0
- GENE ASSOCIATION: llmg 1783PROTEIN CLASS: 2.3.1.41PROTEIN ASSOCIATION: P 2.3.1.41: 7, 0
- GENE ASSOCIATION: llmg 1599PROTEIN CLASS: 2.4.2.1PROTEIN ASSOCIATION: DeoD: 7, 0
- GENE ASSOCIATION: PROTEIN CLASS: 2.7.4.6PROTEIN ASSOCIATION:: 6, 0
- GENE ASSOCIATION: ( llmg 0538 or llmg 1781 )PROTEIN CLASS: 4.2.1.58PROTEIN ASSOCIATION: ( FabZ1 ) or ( FabZ2 ): 6, 0
- Amino Acid MetabolismGENE ASSOCIATION: PROTEIN CLASS: PROTEIN ASSOCIATION:: 6, 0
- GENE ASSOCIATION: ( llmg 2272 or llmg 0076 )PROTEIN CLASS: 3.1.4.46PROTEIN ASSOCIATION: P 3.1.4.46: 5, 0
- Nucleotide Salvage PathwaysGENE ASSOCIATION: ( llmg 1542 or llmg 0281 )PROTEIN CLASS: 1.17.4.2PROTEIN ASSOCIATION: ( NrdI ) or ( NrdD ): 4, 0
- GENE ASSOCIATION: llmg 1875PROTEIN CLASS: 2.4.1.25PROTEIN ASSOCIATION: MalQ: 4, 0
- Amino Acid MetabolismGENE ASSOCIATION: ( ( llmg 0073 and llmg 0074 ) and llmg 0072 and llmg 0071 )PROTEIN CLASS: 1.2.1.25PROTEIN ASSOCIATION: ( PdhAB and PdhC and PdhD ): 3, 0
- GENE ASSOCIATION: llmg 0913PROTEIN CLASS: PROTEIN ASSOCIATION: MurG: 3, 0
- Amino Acid MetabolismGENE ASSOCIATION: llmg 0763PROTEIN CLASS: PROTEIN ASSOCIATION: Pta: 3, 0
- GENE ASSOCIATION: ( llmg 1543 and llmg 1544 )PROTEIN CLASS: 1.17.4.1PROTEIN ASSOCIATION: NrdEF: 3, 0
- GENE ASSOCIATION: ( llmg 0375 or llmg 0376 )PROTEIN CLASS: PROTEIN ASSOCIATION: ( CycA ) or ( CycA2 ): 3, 0
- GENE ASSOCIATION: llmg 2019PROTEIN CLASS: 2.6.1.1PROTEIN ASSOCIATION: AspB1: 3, 0
- GENE ASSOCIATION: llmg 0762PROTEIN CLASS: PROTEIN ASSOCIATION: Udk: 3, 0
- GENE ASSOCIATION: llmg 0650PROTEIN CLASS: PROTEIN ASSOCIATION: BrnQ: 3, 0
- Amino Acid MetabolismGENE ASSOCIATION: ( llmg 2288 or llmg 2289 )PROTEIN CLASS: PROTEIN ASSOCIATION: ACKr: 3, 0
- Amino Acid MetabolismGENE ASSOCIATION: llmg 1131PROTEIN CLASS: PROTEIN ASSOCIATION: PanE: 3, 0
- GENE ASSOCIATION: llmg 1060PROTEIN CLASS: 2.4.2.2PROTEIN ASSOCIATION: Pdp: 3, 0
- GENE ASSOCIATION: llmg 0762PROTEIN CLASS: 2.7.1.48PROTEIN ASSOCIATION: Udk: 3, 0
- TransportGENE ASSOCIATION: ( ( llmg 0728 or llmg 0729 or llmg 0727 ) and llmg 0126 and llmg 0127 )PROTEIN CLASS: PROTEIN ASSOCIATION: ( EII man and Hpr and PtsI ): 2, 0
- Folate MetabolismGENE ASSOCIATION: ( llmg 1153 and llmg 1154 )PROTEIN CLASS: PROTEIN ASSOCIATION: PabAB: 2, 0
- GENE ASSOCIATION: llmg 0467PROTEIN CLASS: 6.3.4.2PROTEIN ASSOCIATION: PyrG: 2, 0
- Transport  ExtracellularGENE ASSOCIATION: ( llmg 1328 and llmg 1327 and llmg 1326 and llmg 1325 )PROTEIN CLASS: PROTEIN ASSOCIATION: ( PotA and PotB and PotC and PotDec ): 2, 0
- GENE ASSOCIATION: llmg 1277PROTEIN CLASS: 1.1.1.86PROTEIN ASSOCIATION: IlvC: 2, 0
- GENE ASSOCIATION: llmg 2332PROTEIN CLASS: 6.1.1.17PROTEIN ASSOCIATION: GltX: 2, 0
- GENE ASSOCIATION: ( llmg 1781 or llmg 0538 )PROTEIN CLASS: 4.2.1.58PROTEIN ASSOCIATION: ( FabZ2 ) or ( FabZ1 ): 2, 0
- GENE ASSOCIATION: ( llmg 2019 or llmg 0066 )PROTEIN CLASS: 2.6.1.1PROTEIN ASSOCIATION: ( AspB1 ) or ( Arat ): 2, 0
- GENE ASSOCIATION: llmg 1119PROTEIN CLASS: 2.7.4.6PROTEIN ASSOCIATION: Pyk: 2, 0
- Transport  ExtracellularGENE ASSOCIATION: ( llmg 0126 and llmg 0127 )PROTEIN CLASS: PROTEIN ASSOCIATION: ( Hpr and PtsI ): 2, 0
- Valine  leucine  and isoleucine metabolismGENE ASSOCIATION: llmg 1181PROTEIN CLASS: 2.6.1.42PROTEIN ASSOCIATION: IlvE: 2, 0
- GENE ASSOCIATION: llmg 0862PROTEIN CLASS: 5.3.1.12PROTEIN ASSOCIATION: UxaC: 2, 0
- GENE ASSOCIATION: llmg 0732PROTEIN CLASS: 2.7.4.14PROTEIN ASSOCIATION: Cmk: 2, 0
- GENE ASSOCIATION: ( llmg 1041 and llmg 1042 )PROTEIN CLASS: 4.2.1.20PROTEIN ASSOCIATION: TrpAB: 2, 0
- GENE ASSOCIATION: llmg 1913PROTEIN CLASS: PROTEIN ASSOCIATION: PbuG: 2, 0
- GENE ASSOCIATION: llmg 1601PROTEIN CLASS: 5.4.2.7PROTEIN ASSOCIATION: DeoB: 2, 0
- GENE ASSOCIATION: llmg 1098PROTEIN CLASS: 1.1.99.5PROTEIN ASSOCIATION: GlpD: 2, 0
- GENE ASSOCIATION: llmg 1114PROTEIN CLASS: 1.1.1.94PROTEIN ASSOCIATION: GpsA: 2, 0
- Folate MetabolismGENE ASSOCIATION: llmg 1342PROTEIN CLASS: 1.5.1.3PROTEIN ASSOCIATION: DfrA: 2, 0
- GENE ASSOCIATION: llmg 2155PROTEIN CLASS: 2.7.4.8PROTEIN ASSOCIATION: Gmk1: 2, 0
- GENE ASSOCIATION: llmg 0783PROTEIN CLASS: 4.3.2.2PROTEIN ASSOCIATION: PurB: 2, 0
- GENE ASSOCIATION: llmg 0785PROTEIN CLASS: 2.7.1.15PROTEIN ASSOCIATION: RbsK: 2, 0
- GENE ASSOCIATION: ( llmg 0462 or llmg 1431 or llmg 2518 or llmg 0384 or llmg 1524 or llmg 2396 or llmg 1194 )PROTEIN CLASS: 4.2.1.70PROTEIN ASSOCIATION: P 4.2.1.70: 2, 0
- GENE ASSOCIATION: llmg 0879PROTEIN CLASS: 2.3.1.57PROTEIN ASSOCIATION: SpeG: 2, 0
- GENE ASSOCIATION: llmg 0868PROTEIN CLASS: 2.2.1.1PROTEIN ASSOCIATION: Tkt: 2, 0
- GENE ASSOCIATION: llmg 2285PROTEIN CLASS: PROTEIN ASSOCIATION: PyrH: 2, 0
- GENE ASSOCIATION: llmg 2359PROTEIN CLASS: 2.7.4.3PROTEIN ASSOCIATION: Adk: 2, 0
- GENE ASSOCIATION: llmg 1002PROTEIN CLASS: 5.3.1.5PROTEIN ASSOCIATION: XylA: 2, 0
- Methionine MetabolismGENE ASSOCIATION: llmg 2181PROTEIN CLASS: 4.2.99.9PROTEIN ASSOCIATION: MetB: 2, 0
- GENE ASSOCIATION: ( llmg 1743 or llmg 2046 )PROTEIN CLASS: 2.7.6.1PROTEIN ASSOCIATION: ( PrsA ) or ( PrsB ): 1, 0
- GENE ASSOCIATION: llmg 1823PROTEIN CLASS: 3.5.1.1PROTEIN ASSOCIATION: AsnB: 1, 0
- GENE ASSOCIATION: ( llmg 1896 and llmg 1897 and llmg 1898 and llmg 1899 and llmg 1900 and llmg 1901 )PROTEIN CLASS: PROTEIN ASSOCIATION: Pst: 1, 0
- Methionine MetabolismGENE ASSOCIATION: llmg 1776PROTEIN CLASS: 4.4.1.11PROTEIN ASSOCIATION: MetC: 1, 0
- GENE ASSOCIATION: llmg 2321PROTEIN CLASS: 1.2.3.3PROTEIN ASSOCIATION: PoxL: 1, 0
- GENE ASSOCIATION: llmg 0196PROTEIN CLASS: PROTEIN ASSOCIATION: PreA: 1, 0
- Vitamins  Cofactor BiosynthesisGENE ASSOCIATION: llmg 1961PROTEIN CLASS: 3.5.99.2PROTEIN ASSOCIATION: TenA: 1, 0
- Folate MetabolismGENE ASSOCIATION: llmg 1336PROTEIN CLASS: 2.5.1.15PROTEIN ASSOCIATION: FolP: 1, 0
- TransportGENE ASSOCIATION: ( llmg 0126 and llmg 0127 )PROTEIN CLASS: PROTEIN ASSOCIATION: ( Hpr and PtsI ): 1, 0
- Sterol BiosynthesisGENE ASSOCIATION: llmg 0427PROTEIN CLASS: 2.7.4.2PROTEIN ASSOCIATION: MvaK2: 1, 0
- GENE ASSOCIATION: llmg 0197PROTEIN CLASS: PROTEIN ASSOCIATION: MenA: 1, 0
- TransportGENE ASSOCIATION: ( ( llmg 0022 and llmg 0024 ) and llmg 0126 and llmg 0127 )PROTEIN CLASS: PROTEIN ASSOCIATION: ( EII mnl and Hpr and PtsI ): 1, 0
- Folate MetabolismGENE ASSOCIATION: llmg 1337PROTEIN CLASS: 2.7.6.3PROTEIN ASSOCIATION: FolE: 1, 0
- GENE ASSOCIATION: llmg 1430PROTEIN CLASS: 2.7.7.2PROTEIN ASSOCIATION: RibC: 1, 0
- GENE ASSOCIATION: llmg 0722PROTEIN CLASS: 6.1.1.11PROTEIN ASSOCIATION: SerS: 1, 0
- Tyrosine  Tryptophan  and Phenylalanine MetabolismGENE ASSOCIATION: ( llmg 0125 or llmg 1227 )PROTEIN CLASS: 4.1.2.15PROTEIN ASSOCIATION: ( AroF ) or ( AroH ): 1, 0
- Carbohydrate MetabolismGENE ASSOCIATION: llmg 0864PROTEIN CLASS: 4.1.2.14PROTEIN ASSOCIATION: KdgA: 1, 0
- GENE ASSOCIATION: llmg 2499PROTEIN CLASS: 1.1.1.49PROTEIN ASSOCIATION: Gpd: 1, 0
- GENE ASSOCIATION: ( ( llmg 0255 and llmg 0257 ) and llmg 0258 and llmg 0126 and llmg 0127 )PROTEIN CLASS: PROTEIN ASSOCIATION: ( Dak12 and Dak3 and Hpr and PtsI ): 1, 0
- GENE ASSOCIATION: llmg 1991PROTEIN CLASS: 1.1.1.90PROTEIN ASSOCIATION: AdhA: 1, 0
- GENE ASSOCIATION: ( llmg 1732 and llmg 1733 )PROTEIN CLASS: 4.3.1.17PROTEIN ASSOCIATION: SdhAB: 1, 0
- GENE ASSOCIATION: PROTEIN CLASS: 3.2.1.148PROTEIN ASSOCIATION:: 1, 0
- GENE ASSOCIATION: llmg 2414PROTEIN CLASS: 2.7.7.41PROTEIN ASSOCIATION: CdsA: 1, 0
- GENE ASSOCIATION: llmg 0441PROTEIN CLASS: 3.2.1.86PROTEIN ASSOCIATION: BglA1: 1, 0
- GENE ASSOCIATION: llmg 1681PROTEIN CLASS: 2.1.1.10PROTEIN ASSOCIATION: MraW: 1, 0
- GENE ASSOCIATION: llmg 1976PROTEIN CLASS: PROTEIN ASSOCIATION: TagO: 1, 0
- GENE ASSOCIATION: ( llmg 0974 and llmg 0975 and llmg 0976 )PROTEIN CLASS: 6.3.5.3PROTEIN ASSOCIATION: PurLQS: 1, 0
- GENE ASSOCIATION: llmg 1927PROTEIN CLASS: 1.3.1.12PROTEIN ASSOCIATION: TyrA: 1, 0
- Pyruvate metabolismGENE ASSOCIATION: ( ( llmg 0073 and llmg 0074 ) and llmg 0072 and llmg 0071 )PROTEIN CLASS: 1.2.1.51PROTEIN ASSOCIATION: ( PdhAB and PdhC and PdhD ): 1, 0
- GENE ASSOCIATION: ( llmg 0993 or llmg 0020 )PROTEIN CLASS: PROTEIN ASSOCIATION: HprT: 1, 0
- GENE ASSOCIATION: llmg 0536PROTEIN CLASS: 3.5.1.16PROTEIN ASSOCIATION: ArgE: 1, 0
- Glutamate metabolismGENE ASSOCIATION: llmg 1179PROTEIN CLASS: 4.1.1.15PROTEIN ASSOCIATION: GadB: 1, 0
- GENE ASSOCIATION: llmg 1704PROTEIN CLASS: 5.1.1.1PROTEIN ASSOCIATION: Alr: 1, 0
- GENE ASSOCIATION: llmg 0277PROTEIN CLASS: 3.5.1.19PROTEIN ASSOCIATION: Llmg 0277: 1, 0
- GENE ASSOCIATION: llmg 1486PROTEIN CLASS: 2.7.1.107PROTEIN ASSOCIATION: Dgk: 1, 0
- GENE ASSOCIATION: llmg 1289PROTEIN CLASS: 3.5.4.19PROTEIN ASSOCIATION: HisI: 1, 0
- GENE ASSOCIATION: llmg 1472PROTEIN CLASS: 2.4.2.11PROTEIN ASSOCIATION: PncB: 1, 0
- GENE ASSOCIATION: PROTEIN CLASS: 6.3.2.16PROTEIN ASSOCIATION:: 1, 0
- GENE ASSOCIATION: ( llmg 2469 or llmg 0586 )PROTEIN CLASS: 1.1.1.44PROTEIN ASSOCIATION: ( Gnd1 ) or ( Gnd2 ): 1, 0
- GENE ASSOCIATION: llmg 1237PROTEIN CLASS: 1.5.1.24PROTEIN ASSOCIATION: Ceo: 1, 0
- GENE ASSOCIATION: llmg 0607PROTEIN CLASS: 2.4.2.7PROTEIN ASSOCIATION: Apt: 1, 0
- GENE ASSOCIATION: llmg 1309PROTEIN CLASS: PROTEIN ASSOCIATION: AlsS: 1, 0
- GENE ASSOCIATION: llmg 2161PROTEIN CLASS: 2.1.1.79PROTEIN ASSOCIATION: Cfa: 1, 0
- Folate MetabolismGENE ASSOCIATION: llmg 2147PROTEIN CLASS: 2.1.2.9PROTEIN ASSOCIATION: P 2.1.2.9: 1, 0
- GENE ASSOCIATION: llmg 0893PROTEIN CLASS: 2.1.3.2PROTEIN ASSOCIATION: PyrB: 1, 0
- TransportGENE ASSOCIATION: ( llmg 1097 or llmg 0870 or llmg 2327 )PROTEIN CLASS: PROTEIN ASSOCIATION: ( GlpF2 ) or ( GlpF1 ) or ( GlpF3 ): 1, 0
- GENE ASSOCIATION: ( llmg 1786 and llmg 1705 )PROTEIN CLASS: 2.7.8.7PROTEIN ASSOCIATION: ( AcpA and AcpS ): 1, 0
- GENE ASSOCIATION: llmg 1298PROTEIN CLASS: 2.6.1.9PROTEIN ASSOCIATION: HisC: 1, 0
- GENE ASSOCIATION: ( ( llmg 1863 and llmg 1864 ) and llmg 1862 and llmg 1861 )PROTEIN CLASS: PROTEIN ASSOCIATION: ( CydAB and CydC and CydD ): 1, 0
- GENE ASSOCIATION: llmg 0964PROTEIN CLASS: 2.1.1.45PROTEIN ASSOCIATION: ThyA: 1, 0
- GENE ASSOCIATION: llmg 2169PROTEIN CLASS: 6.1.1.3PROTEIN ASSOCIATION: ThrS: 1, 0
- GENE ASSOCIATION: llmg 1149PROTEIN CLASS: 4.3.1.12PROTEIN ASSOCIATION: Ocd: 1, 0
- GENE ASSOCIATION: ( llmg 1869 and llmg 1871 )PROTEIN CLASS: 2.4.1.1PROTEIN ASSOCIATION: ( Amy1 and GlgP ): 1, 0
- GENE ASSOCIATION: PROTEIN CLASS: 2.1.1.45PROTEIN ASSOCIATION:: 1, 0
- GENE ASSOCIATION: llmg 1828PROTEIN CLASS: 5.4.99.6PROTEIN ASSOCIATION: MenF: 1, 0
- Alternate Carbon MetabolismGENE ASSOCIATION: llmg 1062PROTEIN CLASS: 4.1.2.4PROTEIN ASSOCIATION: DeoC: 1, 0
- GENE ASSOCIATION: llmg 1006PROTEIN CLASS: 2.7.1.4PROTEIN ASSOCIATION: SacK2: 1, 0
- Cofactor and Prosthetic Group BiosynthesisGENE ASSOCIATION: llmg 1058PROTEIN CLASS: 2.7.1.33PROTEIN ASSOCIATION: CoaA: 1, 0
- GENE ASSOCIATION: ( llmg 0397 or llmg 0123 )PROTEIN CLASS: 3.1.4.14PROTEIN ASSOCIATION: ( YdiD ) or ( AcpD ): 1, 0
- Sterol BiosynthesisGENE ASSOCIATION: llmg 0426PROTEIN CLASS: 4.1.1.33PROTEIN ASSOCIATION: MvaD: 1, 0
- GENE ASSOCIATION: llmg 0940PROTEIN CLASS: 1.3.1.26PROTEIN ASSOCIATION: DapB: 1, 0
- GENE ASSOCIATION: llmg 1516PROTEIN CLASS: 2.6.1.16PROTEIN ASSOCIATION: GlmS: 1, 0
- GENE ASSOCIATION: llmg 2412PROTEIN CLASS: 6.1.1.15PROTEIN ASSOCIATION: ProS: 1, 0
- Folate MetabolismGENE ASSOCIATION: llmg 1334PROTEIN CLASS: 6.3.2.17PROTEIN ASSOCIATION: FolC1: 1, 0
- GENE ASSOCIATION: llmg 1331PROTEIN CLASS: 2.7.1.39PROTEIN ASSOCIATION: ThrB: 1, 0
- GENE ASSOCIATION: ( llmg 1777 and llmg 1782 and llmg 1779 and llmg 1778 and ( llmg 1963 or llmg 2162 ) )PROTEIN CLASS: 6.4.1.2PROTEIN ASSOCIATION: ( AccA and AccB and AccC and AccD and BirA ): 1, 0
- GENE ASSOCIATION: llmg 0637PROTEIN CLASS: 1.1.1.42PROTEIN ASSOCIATION: Icd: 1, 0
- GlycolysisGluconeogenesisGENE ASSOCIATION: llmg 1424PROTEIN CLASS: 5.3.1.1PROTEIN ASSOCIATION: TpiA: 1, 0
- Cofactor and Prosthetic Group BiosynthesisGENE ASSOCIATION: llmg 1689PROTEIN CLASS: 2.5.1.10PROTEIN ASSOCIATION: IspA: 1, 0
- Sterol BiosynthesisGENE ASSOCIATION: llmg 0425PROTEIN CLASS: 2.7.1.36PROTEIN ASSOCIATION: Mvk: 1, 0
- Nucleotide MetabolismGENE ASSOCIATION: ( llmg 0816 or llmg 0191 )PROTEIN CLASS: 3.6.1.23PROTEIN ASSOCIATION: Dut: 1, 0
- GENE ASSOCIATION: llmg 2182PROTEIN CLASS: 2.3.1.46PROTEIN ASSOCIATION: MetA: 1, 0
- GENE ASSOCIATION: llmg 1642PROTEIN CLASS: 1.1.1.4PROTEIN ASSOCIATION: ButB: 1, 0
- Alternate Carbon MetabolismGENE ASSOCIATION: llmg 0025PROTEIN CLASS: 1.1.1.17PROTEIN ASSOCIATION: MtlD: 1, 0
- TransportGENE ASSOCIATION: ( llmg 1942 and llmg 1943 )PROTEIN CLASS: PROTEIN ASSOCIATION: GlnHPQ1: 1, 0
- GENE ASSOCIATION: llmg 0230PROTEIN CLASS: 1.1.1.205PROTEIN ASSOCIATION: GuaB: 1, 0
- GENE ASSOCIATION: llmg 0929PROTEIN CLASS: 4.1.3.5PROTEIN ASSOCIATION: MvaS: 1, 0
- Sterol BiosynthesisGENE ASSOCIATION: llmg 0931PROTEIN CLASS: 1.1.1.34PROTEIN ASSOCIATION: MvaA: 1, 0
- Pyruvate metabolismGENE ASSOCIATION: llmg 0634PROTEIN CLASS: 6.4.1.1PROTEIN ASSOCIATION: PycA: 1, 0
- GENE ASSOCIATION: llmg 1346PROTEIN CLASS: 2.4.2.22PROTEIN ASSOCIATION: Xpt: 1, 0
- GENE ASSOCIATION: llmg 0928PROTEIN CLASS: 3.5.99.6PROTEIN ASSOCIATION: Gnp: 1, 0
- GENE ASSOCIATION: ( llmg 0480 or llmg 1333 )PROTEIN CLASS: 2.7.1.76PROTEIN ASSOCIATION: ( Dgk1 ) or ( Dck ): 1, 0
- GlycolysisGluconeogenesisGENE ASSOCIATION: llmg 1118PROTEIN CLASS: 2.7.1.11PROTEIN ASSOCIATION: PfkA: 1, 0
- Folate MetabolismGENE ASSOCIATION: llmg 1226PROTEIN CLASS: 1.5.1.20PROTEIN ASSOCIATION: MetF: 1, 0
- GENE ASSOCIATION: llmg 2468PROTEIN CLASS: 2.7.1.12PROTEIN ASSOCIATION: GntK: 1, 0
- GENE ASSOCIATION: llmg 1187PROTEIN CLASS: 5.1.1.3PROTEIN ASSOCIATION: MurI: 1, 0
- GENE ASSOCIATION: ( llmg 0236 or llmg 1473 )PROTEIN CLASS: 2.7.7.1PROTEIN ASSOCIATION: ( NadD1 ) or ( NadD2 ): 1, 0
- GENE ASSOCIATION: llmg 1719PROTEIN CLASS: PROTEIN ASSOCIATION: PnuC: 1, 0
- GENE ASSOCIATION: llmg 0456PROTEIN CLASS: 5.4.2.6PROTEIN ASSOCIATION: PgmB: 1, 0
- Folate MetabolismGENE ASSOCIATION: llmg 1693PROTEIN CLASS: 3.5.4.9PROTEIN ASSOCIATION: FolD: 1, 0
- GENE ASSOCIATION: llmg 0763PROTEIN CLASS: 2.3.1.8PROTEIN ASSOCIATION: Pta: 1, 0
- Arginine and Proline MetabolismGENE ASSOCIATION: ( llmg 2312 or llmg 1754 )PROTEIN CLASS: 2.1.3.3PROTEIN ASSOCIATION: ArgF: 1, 0
- GENE ASSOCIATION: ( llmg 1333 or llmg 0480 )PROTEIN CLASS: 2.7.1.113PROTEIN ASSOCIATION: ( Dck ) or ( Dgk1 ): 1, 0
- Cysteine MetabolismGENE ASSOCIATION: llmg 1776PROTEIN CLASS: 4.1.99.1PROTEIN ASSOCIATION: MetC: 1, 0
- GENE ASSOCIATION: llmg 0428PROTEIN CLASS: 5.3.3.2PROTEIN ASSOCIATION: Idi1: 1, 0
- GENE ASSOCIATION: llmg 1412PROTEIN CLASS: 1.7.1.7PROTEIN ASSOCIATION: GuaC: 1, 0
- GENE ASSOCIATION: llmg 0119PROTEIN CLASS: 2.3.1.51PROTEIN ASSOCIATION: PlsC: 1, 0
- GENE ASSOCIATION: llmg 1558PROTEIN CLASS: PROTEIN ASSOCIATION: Cls: 1, 0
- Methionine MetabolismGENE ASSOCIATION: PROTEIN CLASS: PROTEIN ASSOCIATION:: 1, 0
- GENE ASSOCIATION: PROTEIN CLASS: 2.7.4.16PROTEIN ASSOCIATION:: 1, 0
- GENE ASSOCIATION: llmg 1604PROTEIN CLASS: 2.7.8.12PROTEIN ASSOCIATION: TagF: 1, 0
- Folate MetabolismGENE ASSOCIATION: PROTEIN CLASS: PROTEIN ASSOCIATION:: 1, 0
- GENE ASSOCIATION: ( llmg 1874 and llmg 1873 )PROTEIN CLASS: 2.7.7.27PROTEIN ASSOCIATION: ( GlgC and GlgD ): 1, 0
- Vitamins  Cofactor BiosynthesisGENE ASSOCIATION: ( llmg 1277 or llmg 1131 )PROTEIN CLASS: 1.1.1.169PROTEIN ASSOCIATION: ( IlvC ) or ( PanE ): 1, 0
- GENE ASSOCIATION: PROTEIN CLASS: 3.2.2.5PROTEIN ASSOCIATION:: 1, 0
- GENE ASSOCIATION: llmg 0383PROTEIN CLASS: 2.7.1.23PROTEIN ASSOCIATION: PpnK: 1, 0
- Amino Acid MetabolismGENE ASSOCIATION: ( llmg 0375 or llmg 0376 )PROTEIN CLASS: PROTEIN ASSOCIATION: ( CycA ) or ( CycA2 ): 1, 0
- TransportGENE ASSOCIATION: llmg 0063PROTEIN CLASS: PROTEIN ASSOCIATION: YvdB: 1, 0
- GENE ASSOCIATION: llmg 1298PROTEIN CLASS: 2.6.1.58PROTEIN ASSOCIATION: HisC: 1, 0
- Amino Acid MetabolismGENE ASSOCIATION: llmg 1038PROTEIN CLASS: 4.1.1.48PROTEIN ASSOCIATION: TrpC: 1, 0
- Cofactor and Prosthetic Group BiosynthesisGENE ASSOCIATION: llmg 1216PROTEIN CLASS: 2.7.1.50PROTEIN ASSOCIATION: ThiM: 1, 0
- GlycolysisGluconeogenesisGENE ASSOCIATION: ( llmg 0355 or llmg 1923 or llmg 1579 )PROTEIN CLASS: 5.4.2.1PROTEIN ASSOCIATION: ( Pgm1 ) or ( Pgm3 ) or ( Pgm2 ): 1, 0
- GENE ASSOCIATION: PROTEIN CLASS: 3.1.3.27PROTEIN ASSOCIATION:: 1, 0
- GENE ASSOCIATION: llmg 1088PROTEIN CLASS: 1.11.1.9PROTEIN ASSOCIATION: Gpo: 1, 0
- Folate MetabolismGENE ASSOCIATION: llmg 0181PROTEIN CLASS: 6.3.3.2PROTEIN ASSOCIATION: FthC: 1, 0
- GENE ASSOCIATION: llmg 1532PROTEIN CLASS: 1.1.1.193PROTEIN ASSOCIATION: RibD: 1, 0
- GENE ASSOCIATION: llmg 1720PROTEIN CLASS: 2.4.2.1PROTEIN ASSOCIATION: Udp: 1, 0
- GENE ASSOCIATION: llmg 2182PROTEIN CLASS: 2.3.1.31PROTEIN ASSOCIATION: MetA: 1, 0
- GENE ASSOCIATION: llmg 1787PROTEIN CLASS: PROTEIN ASSOCIATION: FabH: 1, 0
- GENE ASSOCIATION: llmg 2237PROTEIN CLASS: PROTEIN ASSOCIATION: GalP: 1, 0
- GENE ASSOCIATION: llmg 1008PROTEIN CLASS: 6.3.5.2PROTEIN ASSOCIATION: GuaA: 1, 0
- GENE ASSOCIATION: llmg 1787PROTEIN CLASS: 2.3.1.38PROTEIN ASSOCIATION: FabH: 1, 0
- GENE ASSOCIATION: llmg 1758PROTEIN CLASS: 1.2.1.38PROTEIN ASSOCIATION: ArgC2: 1, 0
- Amino Acid MetabolismGENE ASSOCIATION: llmg 1925PROTEIN CLASS: 2.7.1.71PROTEIN ASSOCIATION: AroK: 1, 0
- GENE ASSOCIATION: ( llmg 0776 or llmg 1588 )PROTEIN CLASS: 1.8.1.9PROTEIN ASSOCIATION: ( TrxB2 ) or ( TrxB1 ): 1, 0
- GENE ASSOCIATION: llmg 0199PROTEIN CLASS: PROTEIN ASSOCIATION: FeoB: 1, 0
- Alternate Carbon MetabolismGENE ASSOCIATION: llmg 1456PROTEIN CLASS: 3.2.1.108PROTEIN ASSOCIATION: BglX: 1, 0
- Nucleotide Salvage PathwaysGENE ASSOCIATION: llmg 0555PROTEIN CLASS: PROTEIN ASSOCIATION: Tdk: 1, 0
- GENE ASSOCIATION: llmg 1291PROTEIN CLASS: 5.3.1.16PROTEIN ASSOCIATION: HisA: 1, 0
- GENE ASSOCIATION: llmg 1616PROTEIN CLASS: 1.1.1.22PROTEIN ASSOCIATION: Ugd: 1, 0
- GENE ASSOCIATION: llmg 0360PROTEIN CLASS: 6.3.2.4PROTEIN ASSOCIATION: DdlA: 1, 0
- GENE ASSOCIATION: llmg 0408PROTEIN CLASS: 1.11.1.1PROTEIN ASSOCIATION: Nox1: 1, 0
- GENE ASSOCIATION: ( llmg 0970 or llmg 2230 )PROTEIN CLASS: 4.1.1.44PROTEIN ASSOCIATION: ( P 4.1.1.44 ) or ( PcaC ): 1, 0
- GlycolysisGluconeogenesisGENE ASSOCIATION: llmg 0617PROTEIN CLASS: 4.2.1.11PROTEIN ASSOCIATION: Eno: 1, 0
- GENE ASSOCIATION: llmg 2215PROTEIN CLASS: 6.1.1.12PROTEIN ASSOCIATION: AspS: 1, 0
- GENE ASSOCIATION: llmg 1789PROTEIN CLASS: 5.3.1.8PROTEIN ASSOCIATION: Pmi: 1, 0
- GENE ASSOCIATION: llmg 1833PROTEIN CLASS: PROTEIN ASSOCIATION: MenC: 1, 0
- Pyruvate metabolismGENE ASSOCIATION: ( llmg 1120 or llmg 0392 or llmg 1429 )PROTEIN CLASS: 1.1.1.27PROTEIN ASSOCIATION: ( Ldh ) or ( LdhB ) or ( LdhX ): 1, 0
- GENE ASSOCIATION: llmg 1832PROTEIN CLASS: 6.2.1.26PROTEIN ASSOCIATION: MenE: 1, 0
- GENE ASSOCIATION: ( ( llmg 0313 and llmg 0312 and llmg 0315 ) or ( llmg 0313 and llmg 0312 and llmg 0314 ) )PROTEIN CLASS: PROTEIN ASSOCIATION: ( PhnC and PhnD and PhnE2 ) or ( PhnC and PhnD and PhnE1 ): 1, 0
- GENE ASSOCIATION: ( llmg 0737 and llmg 0738 and llmg 0739 )PROTEIN CLASS: PROTEIN ASSOCIATION: MALefg: 1, 0
- GENE ASSOCIATION: ( ( llmg 0342 and llmg 0341 and llmg 0338 ) or ( llmg 0342 and llmg 0341 and llmg 0335 ) or ( llmg 0342 and llmg 0341 and llmg 0336 ) or ( llmg 0342 and llmg 0341 and llmg 0340 ) )PROTEIN CLASS: PROTEIN ASSOCIATION: ( MetI and MetN and Plp3 ) or ( MetI and MetN and Plp1 ) or ( MetI and MetN and Plp2 ) or ( MetI and MetN and Plp4 ): 1, 0
- Methionine MetabolismGENE ASSOCIATION: llmg 0066PROTEIN CLASS: PROTEIN ASSOCIATION: Arat: 1, 0
- GENE ASSOCIATION: llmg 1332PROTEIN CLASS: 1.1.1.3PROTEIN ASSOCIATION: Hom: 1, 0
- GENE ASSOCIATION: llmg 1298PROTEIN CLASS: 2.6.1.5PROTEIN ASSOCIATION: HisC: 1, 0
- GENE ASSOCIATION: ( llmg 1048 and llmg 1049 )PROTEIN CLASS: PROTEIN ASSOCIATION: BusAB: 1, 0
- Cofactor and Prosthetic Group BiosynthesisGENE ASSOCIATION: llmg 1470PROTEIN CLASS: 6.3.1.5PROTEIN ASSOCIATION: NadE: 1, 0
- Glycine and Serine MetabolismGENE ASSOCIATION: llmg 0565PROTEIN CLASS: 2.6.1.52PROTEIN ASSOCIATION: SerC: 1, 0
- GENE ASSOCIATION: llmg 1530PROTEIN CLASS: PROTEIN ASSOCIATION: RibA: 1, 0
- GENE ASSOCIATION: ( llmg 0745 or llmg 0455 )PROTEIN CLASS: 2.4.1.8PROTEIN ASSOCIATION: ( Map2 ) or ( Map1 ): 1, 0
- GENE ASSOCIATION: ( llmg 2075 or llmg 2149 )PROTEIN CLASS: 3.6.1.13PROTEIN ASSOCIATION: ( Llmg 2075 ) or ( Llmg 2149 ): 1, 0
- GENE ASSOCIATION: llmg 0744PROTEIN CLASS: 3.2.1.20PROTEIN ASSOCIATION: Agl: 1, 0
- GENE ASSOCIATION: llmg 2224PROTEIN CLASS: 2.7.8.5PROTEIN ASSOCIATION: PgsA: 1, 0
- GENE ASSOCIATION: llmg 0871PROTEIN CLASS: 1.2.1.11PROTEIN ASSOCIATION: Asd: 1, 0
- Putative TransportersGENE ASSOCIATION: llmg 1178PROTEIN CLASS: PROTEIN ASSOCIATION: XasA: 1, 0
- GENE ASSOCIATION: llmg 0994PROTEIN CLASS: 3.5.4.10PROTEIN ASSOCIATION: PurH: 1, 0
- GENE ASSOCIATION: llmg 2176PROTEIN CLASS: 2.4.2.9PROTEIN ASSOCIATION: Upp: 1, 0
- GENE ASSOCIATION: llmg 1508PROTEIN CLASS: 3.5.2.3PROTEIN ASSOCIATION: PyrC: 1, 0
- GENE ASSOCIATION: llmg 0636PROTEIN CLASS: 4.2.1.3PROTEIN ASSOCIATION: CitB: 1, 0
- GENE ASSOCIATION: llmg 2299PROTEIN CLASS: 2.7.1.2PROTEIN ASSOCIATION: Glk: 1, 0
- GENE ASSOCIATION: llmg 1924PROTEIN CLASS: 4.2.1.51PROTEIN ASSOCIATION: PheA: 1, 0
- GENE ASSOCIATION: llmg 2013PROTEIN CLASS: 2.7.6.2PROTEIN ASSOCIATION: ThiN: 1, 0
- GENE ASSOCIATION: llmg 2316PROTEIN CLASS: 6.3.2.8PROTEIN ASSOCIATION: MurC: 1, 0
- Amino Acid MetabolismGENE ASSOCIATION: llmg 1181PROTEIN CLASS: 2.6.1.42PROTEIN ASSOCIATION: IlvE: 1, 0
- GENE ASSOCIATION: llmg 1638PROTEIN CLASS: PROTEIN ASSOCIATION: MleS: 1, 0
- GENE ASSOCIATION: llmg 0744PROTEIN CLASS: 3.2.1.48PROTEIN ASSOCIATION: Agl: 1, 0
- GENE ASSOCIATION: PROTEIN CLASS: 2.7.2.2PROTEIN ASSOCIATION:: 1, 0
- GENE ASSOCIATION: llmg 1829PROTEIN CLASS: PROTEIN ASSOCIATION: MenD: 1, 0
- GENE ASSOCIATION: llmg 1785PROTEIN CLASS: 2.3.1.39PROTEIN ASSOCIATION: FabD: 1, 0
- GENE ASSOCIATION: llmg 2476PROTEIN CLASS: 2.7.1.66PROTEIN ASSOCIATION: BacA: 1, 0
- Carbohydrate MetabolismGENE ASSOCIATION: llmg 0859PROTEIN CLASS: 4.2.1.8PROTEIN ASSOCIATION: UxuA: 1, 0
- GENE ASSOCIATION: llmg 1060PROTEIN CLASS: 2.4.2.4PROTEIN ASSOCIATION: Pdp: 1, 0
- Amino Acid MetabolismGENE ASSOCIATION: llmg 1032PROTEIN CLASS: 2.4.2.18PROTEIN ASSOCIATION: TrpD: 1, 0
- GENE ASSOCIATION: llmg 0500PROTEIN CLASS: 2.3.1.118PROTEIN ASSOCIATION: NhoA: 1, 0
- GENE ASSOCIATION: ( llmg 0388 or llmg 1450 )PROTEIN CLASS: PROTEIN ASSOCIATION: ( ApbE1 ) or ( ApbE2 ): 1, 0
- Cell Envelope BiosynthesisGENE ASSOCIATION: llmg 0206PROTEIN CLASS: 2.7.7.24PROTEIN ASSOCIATION: RfbA: 1, 0
- GENE ASSOCIATION: llmg 0555PROTEIN CLASS: 2.7.1.21PROTEIN ASSOCIATION: Tdk: 1, 0
- Nucleotide Salvage PathwaysGENE ASSOCIATION: llmg 0555PROTEIN CLASS: 2.7.1.21PROTEIN ASSOCIATION: Tdk: 1, 0
- TransportGENE ASSOCIATION: llmg 2467PROTEIN CLASS: PROTEIN ASSOCIATION: GntP: 1, 0
- GENE ASSOCIATION: ( llmg 0346 and llmg 0347 and llmg 0348 and llmg 0349 )PROTEIN CLASS: PROTEIN ASSOCIATION: FhuBCDG: 1, 0
- GlycolysisGluconeogenesisGENE ASSOCIATION: ( llmg 2539 or llmg 0530 )PROTEIN CLASS: 1.2.1.12PROTEIN ASSOCIATION: ( GapB ) or ( GapA ): 1, 0